AGORA2 Streptococcus mitis 11 5: Glycerophospholipid metabolism
Organism: Streptococcus mitis 11 5
131 reactions and 35 genes.

1. 14-methyl-hexa-decanoyl-ACP[acyl-carrier-protein] transferase (AIHPDCOATA), EC 2.3.1.180
   14-methyl-hexa-decanoyl-ACP + CoA <-> acyl carrier protein + fa12coa,Anteiso-C17:0 CoA Anteisoheptadecanoyl-CoA  (cytosol)
   Genes: WP_004256930.1 or D064_RS17025
   MetaNetX MNXR53361

2. 2-methylbutanoyl-CoA[acyl-carrier-protein] transferase (2MBCOATA), EC 2.3.1.180
   2-methylbutanoyl-CoA(4-) + acyl carrier protein <-> 2-methylbutanoyl-ACP,2-methylbutyryl-ACP + CoA  (cytosol)
   Genes: D064_RS17025 or WP_004256930.1
   MetaNetX MNXR53357

3. 12-methyl-tetra-decanoyl-ACP[acyl-carrier-protein] transferase (AIPDCOATA), EC 2.3.1.180
   12-methyl-tetra-decanoyl-ACP + CoA <-> acyl carrier protein + fa4coa,Anteiso-C15:0 CoA Anteisopentadecanoyl-CoA  (cytosol)
   Genes: WP_004256930.1 or D064_RS17025
   MetaNetX MNXR53360

4. 2-methylpropionyl-CoA[acyl-carrier-protein] transferase (IBCOATA), EC 2.3.1.180
   acyl carrier protein + isobutyryl-CoA(4-) <-> 2-methylpropionyl-ACP,isobutyryl-ACP + CoA  (cytosol)
   Genes: D064_RS17025 or WP_004256930.1
   MetaNetX MNXR53359

5. 14-methyl-pentadecanoyl-ACP[acyl-carrier-protein] transferase (IHDCOATA), EC 2.3.1.180
   14-methyl-pentadecanoyl-ACP + CoA <-> acyl carrier protein + fa6coa,Iso-C16:0 CoA Isohexadecanoyl-CoA  (cytosol)
   Genes: WP_004256930.1 or D064_RS17025
   MetaNetX MNXR53365

6. 15-methyl-hexa-decanoyl-ACP[acyl-carrier-protein] transferase (IHPDCOATA), EC 2.3.1.180
   15-methyl-hexa-decanoyl-ACP + CoA <-> acyl carrier protein + fa11coa, Iso-C17:0 CoA Isoheptadecanoyl-CoA  (cytosol)
   Genes: WP_004256930.1 or D064_RS17025
   MetaNetX MNXR53363

7. 13-methyl-tetra-decanoyl-ACP[acyl-carrier-protein] transferase (IPDCOATA), EC 2.3.1.180
   13-methyl-tetra-decanoyl-ACP + CoA <-> acyl carrier protein + fa3coa,Iso-C15:0 CoA Isopentadecanoyl-CoA  (cytosol)
   Genes: WP_004256930.1 or D064_RS17025
   MetaNetX MNXR53362

8. 12-methyl-tridecanoyl-ACP[acyl-carrier-protein] transferase (ITDCOATA), EC 2.3.1.180
   12-methyl-tridecanoyl-ACP + CoA <-> acyl carrier protein + fa1coa,Iso-C14:0 CoA Isotetradecanoyl-CoA  (cytosol)
   Genes: D064_RS17025 or WP_004256930.1
   MetaNetX MNXR53364

9. 3-methylbutanoyl-CoA[acyl-carrier-protein] transferase (IVCOATA), EC 2.3.1.180
   acyl carrier protein + Isovaleryl-CoA <-> 3-methylbutanoyl-ACP,isovaleryl-ACP + CoA  (cytosol)
   Genes: D064_RS17025 or WP_004256930.1
   MetaNetX MNXR53358

10. Malonyl CoAacyl carrier protein S malonyltransferase (MACPMT)
   acyl carrier protein + Malonyl-CoA -> CoA + Malonyl-[acyl-carrier protein]  (cytosol)
   Genes: WP_004256930.1 or D064_RS17025

11. hexadecanoyl-ACP[acyl-carrier-protein] transferase (PMTCOATA), EC 2.3.1.180
   CoA + Palmitoyl-ACP (n-C16:0ACP) <-> acyl carrier protein + Palmitoyl-CoA (n-C16:0CoA)  (cytosol)
   Genes: WP_004256930.1 or D064_RS17025
   MetaNetX MNXR78083

12. stearyl-ACP[acyl-carrier-protein] transferase (STCOATA), EC 2.3.1.180
   CoA + Octadecanoyl-ACP (n-C18:0ACP) <-> acyl carrier protein + Stearoyl-CoA (n-C18:0CoA)  (cytosol)
   Genes: D064_RS17025 or WP_004256930.1
   MetaNetX MNXR53368

13. tetradecanoyl-ACP[acyl-carrier-protein] transferase (TDCOATA), EC 2.3.1.180
   CoA + Myristoyl-ACP (n-C14:0ACP) <-> acyl carrier protein + Tetradecanoyl-CoA (n-C14:0CoA)  (cytosol)
   Genes: D064_RS17025 or WP_004256930.1
   MetaNetX MNXR53366

14. myristoyl-1-acylglycerol-3-phosphate O-acyltransferase (ACOAAGPAT140), EC 2.3.1.51
   1-tetradecanoyl-sn-glycerol 3-phosphate + Tetradecanoyl-CoA (n-C14:0CoA) -> CoA + 1,2-ditetradecanoyl-sn-glycerol 3-phosphate  (cytosol)
   Genes: D064_RS14420 or WP_000500197.1
   MetaNetX MNXR94333

15. CDP-diacylglycerol synthetase (n-C14:0) (DASYN140), EC 2.7.7.41
   CTP + H+ + 1,2-ditetradecanoyl-sn-glycerol 3-phosphate -> CDP-1,2-ditetradecanoylglycerol + Diphosphate  (cytosol)
   Genes: D064_RS13410 or WP_000189852.1
   MetaNetX MNXR82152

16. Phosphatidylglycerol synthase (n-C14:0) (PGSA140), EC 2.7.8.5
   CDP-1,2-ditetradecanoylglycerol + Glycerol 3-phosphate -> CMP + H+ + Phosphatidylglycerophosphate (ditetradecanoyl, n-C14:0)  (cytosol)
   Genes: D064_RS13620 or WP_004255305.1
   MetaNetX MNXR69693

17. phosphatidylglycerol phosphate phosphatase (n-C14:0) (PGPP140), EC 3.1.3.27
   H2O + Phosphatidylglycerophosphate (ditetradecanoyl, n-C14:0) -> Phosphatidylglycerol (ditetradecanoyl, n-C14:0) + phosphate  (cytosol)
   Genes: D064_RS16685
   MetaNetX MNXR94243

18. myristoyl-cardiolipin synthase (CLPNS140), EC 2.7.8.-
   2 Phosphatidylglycerol (ditetradecanoyl, n-C14:0) <-> cardiolipin (tetratetradecanoyl, n-C14:0) + Glycerol  (cytosol)
   Genes: D064_RS13150
   MetaNetX MNXR94338

19. palmitoyl-cardiolipin synthase (CLPNS160), EC 2.7.8.-
   2 Phosphatidylglycerol (dihexadecanoyl, n-C16:0) <-> cardiolipin (tetrahexadecanoyl, n-C16:0) + Glycerol  (cytosol)
   Genes: D064_RS13150
   MetaNetX MNXR80553

20. stearoyl-cardiolipin synthase (CLPNS180), EC 2.7.8.-
   2 Phosphatidylglycerol (dioctadecanoyl, n-C18:0) <-> cardiolipin (tetraoctadecanoyl, n-C18:0) + Glycerol  (cytosol)
   Genes: D064_RS13150
   MetaNetX MNXR80555

21. anteisopentadecanoyl-cardiolipin synthase (CLPNSAI15), EC 2.7.8.-
   2 Phosphatidylglycerol (12-methyl-tetradecanoyl, anteiso-C15) <-> cardiolipin (12-methyl-tetradecanoyl, anteiso-C15) + Glycerol  (cytosol)
   Genes: D064_RS13150
   MetaNetX MNXR80560

22. anteisoheptadecanoyl-cardiolipin synthase (CLPNSAI17), EC 2.7.8.-
   2 Phosphatidylglycerol (14-methyl-hexadecanoyl, anteiso-C17) <-> cardiolipin (14-methyl-hexadecanoyl, anteiso-C17) + Glycerol  (cytosol)
   Genes: D064_RS13150
   MetaNetX MNXR80557

23. isotetradecanoyl-cardiolipin synthase (CLPNSI14), EC 2.7.8.-
   2 Phosphatidylglycerol (12-methyltridecanoyl, iso-C14) <-> cardiolipin (12-methyl-tridecanoyl, iso-C14) + Glycerol  (cytosol)
   Genes: D064_RS13150
   MetaNetX MNXR80558

24. isopentadecanoyl-cardiolipin synthase (CLPNSI15), EC 2.7.8.-
   2 Phosphatidylglycerol (13-methyltetradecanoyl, iso-C15) <-> cardiolipin (13-methyl-tetradecanoyl, iso-C15) + Glycerol  (cytosol)
   Genes: D064_RS13150
   MetaNetX MNXR80559

25. isohexadecanoyl-cardiolipin synthase (CLPNSI16), EC 2.7.8.-
   2 Phosphatidylglycerol (14-methylpentadecanoyl, iso-C16) <-> cardiolipin (14-methyl-pentadecanoyl, iso-C16) + Glycerol  (cytosol)
   Genes: D064_RS13150
   MetaNetX MNXR80561

26. isoheptadecanoyl-cardiolipin synthase (CLPNSI17), EC 2.7.8.-
   2 Phosphatidylglycerol (15-methyl-hexadecanoyl, iso-C17) <-> cardiolipin (15-methyl-hexadecanoyl, iso-C17) + Glycerol  (cytosol)
   Genes: D064_RS13150
   MetaNetX MNXR80556

27. stearoyl-1-acylglycerol-3-phosphate O-acyltransferase (ACOAAGPAT180), EC 2.3.1.51
   1-octadecanoyl-sn-glycerol 3-phosphate + Stearoyl-CoA (n-C18:0CoA) -> CoA + 1,2-dioctadecanoyl-sn-glycerol 3-phosphate  (cytosol)
   Genes: D064_RS14420 or WP_000500197.1
   MetaNetX MNXR94334

28. CDP-diacylglycerol synthetase (n-C18:0) (DASYN180), EC 2.7.7.41
   CTP + H+ + 1,2-dioctadecanoyl-sn-glycerol 3-phosphate -> CDP-1,2-dioctadecanoylglycerol + Diphosphate  (cytosol)
   Genes: D064_RS13410 or WP_000189852.1
   MetaNetX MNXR82154

29. Phosphatidylglycerol synthase (n-C18:0) (PGSA180), EC 2.7.8.5
   CDP-1,2-dioctadecanoylglycerol + Glycerol 3-phosphate -> CMP + H+ + Phosphatidylglycerophosphate (dioctadecanoyl, n-C18:0)  (cytosol)
   Genes: WP_004255305.1 or D064_RS13620
   MetaNetX MNXR69698

30. phosphatidylglycerol phosphate phosphatase (n-C18:0) (PGPP180), EC 3.1.3.27
   H2O + Phosphatidylglycerophosphate (dioctadecanoyl, n-C18:0) -> Phosphatidylglycerol (dioctadecanoyl, n-C18:0) + phosphate  (cytosol)
   Genes: D064_RS16685
   MetaNetX MNXR69686

31. Phosphatidylserine syntase (n-C18:0) (PSSA180), EC 2.7.8.8
   CDP-1,2-dioctadecanoylglycerol + L-serine -> CMP + H+ + phosphatidylserine (dioctadecanoyl, n-C18:0)  (cytosol)
   MetaNetX MNXR69817

32. Phosphatidylserine decarboxylase (n-C18:0) (PSD180), EC 4.1.1.65
   H+ + phosphatidylserine (dioctadecanoyl, n-C18:0) -> CO2 + phosphatidylethanolamine (dioctadecanoyl, n-C18:0)  (cytosol)
   MetaNetX MNXR69806

33. palmitoyl-1-acylglycerol-3-phosphate O-acyltransferase (ACOAAGPAT160), EC 2.3.1.51
   1-hexadecanoyl-sn-glycerol 3-phosphate + Palmitoyl-CoA (n-C16:0CoA) -> CoA + 1,2-dihexadecanoyl-sn-glycerol 3-phosphate  (cytosol)
   Genes: D064_RS14420 or WP_000500197.1
   MetaNetX MNXR94332

34. CDP-diacylglycerol synthetase (n-C16:0) (DASYN160), EC 2.7.7.41
   CTP + H+ + 1,2-dihexadecanoyl-sn-glycerol 3-phosphate -> CDP-1,2-dihexadecanoylglycerol + Diphosphate  (cytosol)
   Genes: D064_RS13410 or WP_000189852.1
   MetaNetX MNXR82153

35. Phosphatidylglycerol synthase (n-C16:0) (PGSA160), EC 2.7.8.5
   CDP-1,2-dihexadecanoylglycerol + Glycerol 3-phosphate -> CMP + H+ + Phosphatidylglycerophosphate (dihexadecanoyl, n-C16:0)  (cytosol)
   Genes: WP_004255305.1 or D064_RS13620
   MetaNetX MNXR69695

36. phosphatidylglycerol phosphate phosphatase (n-C16:0) (PGPP160), EC 3.1.3.27
   H2O + Phosphatidylglycerophosphate (dihexadecanoyl, n-C16:0) -> Phosphatidylglycerol (dihexadecanoyl, n-C16:0) + phosphate  (cytosol)
   Genes: D064_RS16685
   MetaNetX MNXR69683

37. isotetradecanoyl-1-acylglycerol-3-phosphate O-acyltransferase (ACOAAGPATI14), EC 2.3.1.51
   1-isotetradecanoyl-sn-glycerol 3-phosphate (12-methyl-tridecanoyl, iso-C14) + fa1coa,Iso-C14:0 CoA Isotetradecanoyl-CoA -> CoA + H+ + 1,2-diisotetradecanoyl-sn-glycerol 3-phosphate (12-methyl-tridecanoyl, iso-C14)  (cytosol)
   Genes: D064_RS14420 or WP_000500197.1
   MetaNetX MNXR28673

38. isotetradecanoyl-phosphatidate cytidylyltransferase (DASYNI14), EC 2.7.7.41
   CTP + H+ + 1,2-diisotetradecanoyl-sn-glycerol 3-phosphate (12-methyl-tridecanoyl, iso-C14) -> CDP-1,2-diisotetradecanoylglycerol (12-methyl-tridecanoyl, iso-C14) + Diphosphate  (cytosol)
   Genes: WP_000189852.1 or D064_RS13410
   MetaNetX MNXR80503

39. isotetradecanoyl-CDPdiacylglycerolsn-glycerol-3-phosphate 3-phosphatidyltransferase (PGSAI14), EC 2.7.8.5
   CDP-1,2-diisotetradecanoylglycerol (12-methyl-tridecanoyl, iso-C14) + Glycerol 3-phosphate -> CMP + H+ + Phosphatidylglycerophosphate (12-methyltridecanoyl, iso-C14)  (cytosol)
   Genes: D064_RS13620 or WP_004255305.1
   MetaNetX MNXR28718

40. isotetradecanoyl-Phosphatidylglycerophosphate phosphohydrolase (PGPPI14), EC 3.1.3.27
   H2O + Phosphatidylglycerophosphate (12-methyltridecanoyl, iso-C14) -> Phosphatidylglycerol (12-methyltridecanoyl, iso-C14) + phosphate  (cytosol)
   Genes: D064_RS16685
   MetaNetX MNXR28724

41. isotetradecanoyl-glycerol-3-phosphate O-acyltransferase (G3PATI14), EC 2.3.1.15
   Glycerol 3-phosphate + H+ + fa1coa,Iso-C14:0 CoA Isotetradecanoyl-CoA -> 1-isotetradecanoyl-sn-glycerol 3-phosphate (12-methyl-tridecanoyl, iso-C14) + CoA  (cytosol)
   Genes: WP_004254806.1 or (D064_RS18255 and D064_RS12605)
   MetaNetX MNXR28664

42. isopentadecanoyl-1-acylglycerol-3-phosphate O-acyltransferase (ACOAAGPATI15), EC 2.3.1.51
   1-isopentadecanoyl-sn-glycerol 3-phosphate (13-methyl-tetradecanoyl, iso-C15) + fa3coa,Iso-C15:0 CoA Isopentadecanoyl-CoA -> CoA + H+ + 1,2-diisopentadecanoyl-sn-glycerol 3-phosphate (13-methyl-tetradecanoyl, iso-C15)  (cytosol)
   Genes: WP_000500197.1 or D064_RS14420
   MetaNetX MNXR28674

43. isopentadecanoyl-phosphatidate cytidylyltransferase (DASYNI15), EC 2.7.7.41
   CTP + H+ + 1,2-diisopentadecanoyl-sn-glycerol 3-phosphate (13-methyl-tetradecanoyl, iso-C15) -> CDP-1,2-diisopentadecanoylglycerol (13-methyl-tetradecanoyl, iso-C15) + Diphosphate  (cytosol)
   Genes: D064_RS13410 or WP_000189852.1
   MetaNetX MNXR80504

44. isopentadecanoyl-CDPdiacylglycerolsn-glycerol-3-phosphate 3-phosphatidyltransferase (PGSAI15), EC 2.7.8.5
   CDP-1,2-diisopentadecanoylglycerol (13-methyl-tetradecanoyl, iso-C15) + Glycerol 3-phosphate -> CMP + H+ + Phosphatidylglycerophosphate (13-methyltetradecanoyl, iso-C15)  (cytosol)
   Genes: WP_004255305.1 or D064_RS13620
   MetaNetX MNXR28719

45. isopentadecanoyl-Phosphatidylglycerophosphate phosphohydrolase (PGPPI15), EC 3.1.3.27
   H2O + Phosphatidylglycerophosphate (13-methyltetradecanoyl, iso-C15) -> Phosphatidylglycerol (13-methyltetradecanoyl, iso-C15) + phosphate  (cytosol)
   Genes: D064_RS16685
   MetaNetX MNXR28725

46. isopentadecanoyl-glycerol-3-phosphate O-acyltransferase (G3PATI15), EC 2.3.1.15
   Glycerol 3-phosphate + H+ + fa3coa,Iso-C15:0 CoA Isopentadecanoyl-CoA -> 1-isopentadecanoyl-sn-glycerol 3-phosphate (13-methyl-tetradecanoyl, iso-C15) + CoA  (cytosol)
   Genes: WP_004254806.1 or (D064_RS12605 and D064_RS18255)
   MetaNetX MNXR28665

47. isoheptadecanoyl-1-acylglycerol-3-phosphate O-acyltransferase (ACOAAGPATI17), EC 2.3.1.51
   1-isoheptadecanoyl-sn-glycerol 3-phosphate (15-methyl-hexadecanoyl, iso-C17) + fa11coa, Iso-C17:0 CoA Isoheptadecanoyl-CoA -> CoA + 1,2-diisoheptadecanoyl-sn-glycerol 3-phosphate (15-methyl-hexadecanoyl, iso-C17)  (cytosol)
   Genes: D064_RS14420 or WP_000500197.1
   MetaNetX MNXR28672

48. isoheptadecanoyl-phosphatidate cytidylyltransferase (DASYNI17), EC 2.7.7.41
   CTP + H+ + 1,2-diisoheptadecanoyl-sn-glycerol 3-phosphate (15-methyl-hexadecanoyl, iso-C17) -> CDP-1,2-diisoheptadecanoylglycerol (15-methyl-hexadecanoyl, iso-C17) + Diphosphate  (cytosol)
   Genes: WP_000189852.1 or D064_RS13410
   MetaNetX MNXR80501

49. isoheptadecanoyl-CDPdiacylglycerolsn-glycerol-3-phosphate 3-phosphatidyltransferase (PGSAI17), EC 2.7.8.5
   CDP-1,2-diisoheptadecanoylglycerol (15-methyl-hexadecanoyl, iso-C17) + Glycerol 3-phosphate -> CMP + H+ + Phosphatidylglycerophosphate (15-methyl-hexadecanoyl, iso-C17)  (cytosol)
   Genes: WP_004255305.1 or D064_RS13620
   MetaNetX MNXR28716

50. isoheptadecanoyl-Phosphatidylglycerophosphate phosphohydrolase (PGPPI17), EC 3.1.3.27
   H2O + Phosphatidylglycerophosphate (15-methyl-hexadecanoyl, iso-C17) -> Phosphatidylglycerol (15-methyl-hexadecanoyl, iso-C17) + phosphate  (cytosol)
   Genes: D064_RS16685
   MetaNetX MNXR28722

51. isoheptadecanoyl-CDPdiacylglycerol-serine O-phosphatidyltransferase (PSSAI17), EC 2.7.8.8
   CDP-1,2-diisoheptadecanoylglycerol (15-methyl-hexadecanoyl, iso-C17) + L-serine -> CMP + H+ + Phosphatidylserine (15-methyl-hexadecanoyl, iso-C17)  (cytosol)
   MetaNetX MNXR28683

52. isoheptadecanoyl-phosphatidylserine decarboxylase (PSDI17), EC 4.1.1.65
   H+ + Phosphatidylserine (15-methyl-hexadecanoyl, iso-C17) -> CO2 + Phosphatidylethanolamine (15-methyl-hexadecanoyl, iso-C17)  (cytosol)
   MetaNetX MNXR28689

53. isoheptadecanoyl-phosphatidic acid phosphatase (PAI17P), EC 3.1.3.4
   H2O + 1,2-diisoheptadecanoyl-sn-glycerol 3-phosphate (15-methyl-hexadecanoyl, iso-C17) -> 1,2-Diisoheptadecanoyl-sn-glycerol + phosphate  (cytosol)
   MetaNetX MNXR28695

54. isoheptadecanoyl-Diacylglycerol kinase (IHDGK), EC 2.7.1.107
   1,2-Diisoheptadecanoyl-sn-glycerol + ATP -> ADP + H+ + 1,2-diisoheptadecanoyl-sn-glycerol 3-phosphate (15-methyl-hexadecanoyl, iso-C17)  (cytosol)
   Genes: D064_RS12325
   MetaNetX MNXR28710

55. isoheptadecanoyl-glycerol-3-phosphate O-acyltransferase (G3PATI17), EC 2.3.1.15
   Glycerol 3-phosphate + fa11coa, Iso-C17:0 CoA Isoheptadecanoyl-CoA -> 1-isoheptadecanoyl-sn-glycerol 3-phosphate (15-methyl-hexadecanoyl, iso-C17) + CoA  (cytosol)
   Genes: WP_004254806.1 or (D064_RS18255 and D064_RS12605)
   MetaNetX MNXR28662

56. isohexadecanoyl-1-acylglycerol-3-phosphate O-acyltransferase (ACOAAGPATI16), EC 2.3.1.51
   1-isohexadecanoyl-sn-glycerol 3-phosphate (14-methyl-pentadecanoyl, iso-C16) + fa6coa,Iso-C16:0 CoA Isohexadecanoyl-CoA -> CoA + H+ + 1,2-diisohexadecanoyl-sn-glycerol 3-phosphate (14-methyl-pentadecanoyl, iso-C16)  (cytosol)
   Genes: WP_000500197.1 or D064_RS14420
   MetaNetX MNXR28676

57. isohexadecanoyl-phosphatidate cytidylyltransferase (DASYNI16), EC 2.7.7.41
   CTP + H+ + 1,2-diisohexadecanoyl-sn-glycerol 3-phosphate (14-methyl-pentadecanoyl, iso-C16) -> CDP-1,2-diisohexadecanoylglycerol (14-methyl-pentadecanoyl, iso-C16) + Diphosphate  (cytosol)
   Genes: WP_000189852.1 or D064_RS13410
   MetaNetX MNXR80506

58. isohexadecanoyl-CDPdiacylglycerolsn-glycerol-3-phosphate 3-phosphatidyltransferase (PGSAI16), EC 2.7.8.5
   CDP-1,2-diisohexadecanoylglycerol (14-methyl-pentadecanoyl, iso-C16) + Glycerol 3-phosphate -> CMP + H+ + Phosphatidylglycerophosphate (14-methylpentadecanoyl, iso-C16)  (cytosol)
   Genes: D064_RS13620 or WP_004255305.1
   MetaNetX MNXR28721

59. isohexadecanoyl-Phosphatidylglycerophosphate phosphohydrolase (PGPPI16), EC 3.1.3.27
   H2O + Phosphatidylglycerophosphate (14-methylpentadecanoyl, iso-C16) -> Phosphatidylglycerol (14-methylpentadecanoyl, iso-C16) + phosphate  (cytosol)
   Genes: D064_RS16685
   MetaNetX MNXR28727

60. isohexadecanoyl-glycerol-3-phosphate O-acyltransferase (G3PATI16), EC 2.3.1.15
   Glycerol 3-phosphate + H+ + fa6coa,Iso-C16:0 CoA Isohexadecanoyl-CoA -> 1-isohexadecanoyl-sn-glycerol 3-phosphate (14-methyl-pentadecanoyl, iso-C16) + CoA  (cytosol)
   Genes: WP_004254806.1 or (D064_RS18255 and D064_RS12605)
   MetaNetX MNXR28667

61. anteisopentadecanoyl-1-acylglycerol-3-phosphate O-acyltransferase (ACOAAGPATAI15), EC 2.3.1.51
   1-anteisopentadecanoyl-sn-glycerol 3-phosphate (12-methyl-tetradecanoyl, anteiso-C15) + fa4coa,Anteiso-C15:0 CoA Anteisopentadecanoyl-CoA -> CoA + H+ + 1,2-dianteisopentadecanoyl-sn-glycerol 3-phosphate (12-methyl-tetradecanoyl, anteiso-C15)  (cytosol)
   Genes: WP_000500197.1 or D064_RS14420
   MetaNetX MNXR28675

62. anteisopentadecanoyl-phosphatidate cytidylyltransferase (DASYNAI15), EC 2.7.7.41
   CTP + H+ + 1,2-dianteisopentadecanoyl-sn-glycerol 3-phosphate (12-methyl-tetradecanoyl, anteiso-C15) -> CDP-1,2-dianteisopentadecanoylglycerol (12-methyl-tetradecanoyl, anteiso-C15) + Diphosphate  (cytosol)
   Genes: WP_000189852.1 or D064_RS13410
   MetaNetX MNXR80505

63. anteisopentadecanoyl-CDPdiacylglycerolsn-glycerol-3-phosphate 3-phosphatidyltransferase (PGSAAI15), EC 2.7.8.5
   CDP-1,2-dianteisopentadecanoylglycerol (12-methyl-tetradecanoyl, anteiso-C15) + Glycerol 3-phosphate -> CMP + H+ + Phosphatidylglycerophosphate (12-methyl-tetradecanoyl, anteiso-C15)  (cytosol)
   Genes: D064_RS13620 or WP_004255305.1
   MetaNetX MNXR28720

64. anteisopentadecanoyl-Phosphatidylglycerophosphate phosphohydrolase (PGPPAI15), EC 3.1.3.27
   H2O + Phosphatidylglycerophosphate (12-methyl-tetradecanoyl, anteiso-C15) -> Phosphatidylglycerol (12-methyl-tetradecanoyl, anteiso-C15) + phosphate  (cytosol)
   Genes: D064_RS16685
   MetaNetX MNXR28726

65. anteisopentadecanoyl-glycerol-3-phosphate O-acyltransferase (G3PATAI15), EC 2.3.1.15
   fa4coa,Anteiso-C15:0 CoA Anteisopentadecanoyl-CoA + Glycerol 3-phosphate + H+ -> 1-anteisopentadecanoyl-sn-glycerol 3-phosphate (12-methyl-tetradecanoyl, anteiso-C15) + CoA  (cytosol)
   Genes: WP_004254806.1 or (D064_RS12605 and D064_RS18255)
   MetaNetX MNXR28666

66. anteisoheptadecanoyl-1-acylglycerol-3-phosphate O-acyltransferase (ACOAAGPATAI17), EC 2.3.1.51
   1-anteisoheptadecanoyl-sn-glycerol 3-phosphate (14-methyl-hexadecanoyl, anteiso-C17) + fa12coa,Anteiso-C17:0 CoA Anteisoheptadecanoyl-CoA -> CoA + 1,2-dianteisoheptadecanoyl-sn-glycerol 3-phosphate (14-methyl-hexadecanoyl, anteiso-C17)  (cytosol)
   Genes: D064_RS14420 or WP_000500197.1
   MetaNetX MNXR28671

67. anteisoheptadecanoyl-phosphatidate cytidylyltransferase (DASYNAI17), EC 2.7.7.41
   CTP + H+ + 1,2-dianteisoheptadecanoyl-sn-glycerol 3-phosphate (14-methyl-hexadecanoyl, anteiso-C17) -> CDP-1,2-dianteisoheptadecanoylglycerol (14-methyl-hexadecanoyl, anteiso-C17) + Diphosphate  (cytosol)
   Genes: D064_RS13410 or WP_000189852.1
   MetaNetX MNXR80502

68. anteisoheptadecanoyl-CDPdiacylglycerolsn-glycerol-3-phosphate 3-phosphatidyltransferase (PGSAAI17), EC 2.7.8.5
   CDP-1,2-dianteisoheptadecanoylglycerol (14-methyl-hexadecanoyl, anteiso-C17) + Glycerol 3-phosphate -> CMP + H+ + Phosphatidylglycerophosphate (14-methyl-hexadecanoyl, anteiso-C17)  (cytosol)
   Genes: WP_004255305.1 or D064_RS13620
   MetaNetX MNXR28717

69. anteisoheptadecanoyl-Phosphatidylglycerophosphate phosphohydrolase (PGPPAI17), EC 3.1.3.27
   H2O + Phosphatidylglycerophosphate (14-methyl-hexadecanoyl, anteiso-C17) -> Phosphatidylglycerol (14-methyl-hexadecanoyl, anteiso-C17) + phosphate  (cytosol)
   Genes: D064_RS16685
   MetaNetX MNXR28723

70. anteisoheptadecanoyl-CDPdiacylglycerol-serine O-phosphatidyltransferase (PSSAAI17), EC 2.7.8.8
   CDP-1,2-dianteisoheptadecanoylglycerol (14-methyl-hexadecanoyl, anteiso-C17) + L-serine -> CMP + H+ + Phosphatidylserine (14-methyl-hexadecanoyl, anteiso-C17)  (cytosol)
   MetaNetX MNXR28684

71. anteisoheptadecanoyl-phosphatidylserine decarboxylase (PSDAI17), EC 4.1.1.65
   H+ + Phosphatidylserine (14-methyl-hexadecanoyl, anteiso-C17) -> CO2 + Phosphatidylethanolamine (14-methyl-hexadecanoyl, anteiso-C17)  (cytosol)
   MetaNetX MNXR28690

72. anteisoheptadecanoyl-phosphatidic acid phosphatase (PAAI17P), EC 3.1.3.4
   H2O + 1,2-dianteisoheptadecanoyl-sn-glycerol 3-phosphate (14-methyl-hexadecanoyl, anteiso-C17) -> 1,2-Dianteisoheptadecanoyl-sn-glycerol + phosphate  (cytosol)
   MetaNetX MNXR28696

73. anteisoheptadecanoyl-UDP-glucosyltransferase (monoglucosyl) (AIHDUDPMG)
   1,2-Dianteisoheptadecanoyl-sn-glycerol + UDPglucose <-> H+ + Monoglucosyl-1,2 dianteisoheptadecanoylglycerol + UDP  (cytosol)
   MetaNetX MNXR80529

74. anteisoheptadecanoyl-UDP-glucosyltransferase (diglucosyl) (AIHDUPDG)
   Monoglucosyl-1,2 dianteisoheptadecanoylglycerol + UDPglucose <-> Diglucosyl-1,2 dianteisoheptadecanoylglycerol + H+ + UDP  (cytosol)
   MetaNetX MNXR80520

75. anteisoheptadecanoyl-Diacylglycerol kinase (IAHDGK), EC 2.7.1.107
   1,2-Dianteisoheptadecanoyl-sn-glycerol + ATP -> ADP + H+ + 1,2-dianteisoheptadecanoyl-sn-glycerol 3-phosphate (14-methyl-hexadecanoyl, anteiso-C17)  (cytosol)
   Genes: D064_RS12325
   MetaNetX MNXR28711

76. anteisoheptadecanoyl-glycerol-3-phosphate O-acyltransferase (G3PATAI17), EC 2.3.1.15
   fa12coa,Anteiso-C17:0 CoA Anteisoheptadecanoyl-CoA + Glycerol 3-phosphate -> 1-anteisoheptadecanoyl-sn-glycerol 3-phosphate (14-methyl-hexadecanoyl, anteiso-C17) + CoA  (cytosol)
   Genes: WP_004254806.1 or (D064_RS12605 and D064_RS18255)
   MetaNetX MNXR28663

77. apolipoprotein N acyl transferase (APAT), EC 2.3.1.-
   Acetyl-CoA + H2O + 2,3,4,5-Tetrahydrodipicolinate <-> N Acetyl L 2 amino 6 oxopimelate + CoA  (cytosol)
   Genes: 1239792.3.1513.peg
   MetaNetX MNXR7835

78. diacylglycerol kinase (n-C12:0) (DAGK120), EC 2.7.1.107
   1,2-Diacyl-sn-glycerol (didodecanoyl, n-C12:0) + ATP -> ADP + H+ + 1,2-didodecanoyl-sn-glycerol 3-phosphate  (cytosol)
   Genes: D064_RS12325
   MetaNetX MNXR94179

79. CDP-diacylglycerol synthetase (n-C12:0) (DASYN120), EC 2.7.7.41
   CTP + H+ + 1,2-didodecanoyl-sn-glycerol 3-phosphate -> CDP-1,2-didodecanoylglycerol + Diphosphate  (cytosol)
   Genes: D064_RS13410 or WP_000189852.1
   MetaNetX MNXR68647

80. Phosphatidylglycerol synthase (n-C12:0) (PGSA120), EC 2.7.8.5
   CDP-1,2-didodecanoylglycerol + Glycerol 3-phosphate -> CMP + H+ + Phosphatidylglycerophosphate (didodecanoyl, n-C12:0)  (cytosol)
   Genes: WP_004255305.1 or D064_RS13620
   MetaNetX MNXR69692

81. phosphatidylglycerol phosphate phosphatase (n-C14:0) (PGPP120), EC 3.1.3.27
   H2O + Phosphatidylglycerophosphate (didodecanoyl, n-C12:0) -> Phosphatidylglycerol (didodecanoyl, n-C12:0) + phosphate  (cytosol)
   Genes: D064_RS16685
   MetaNetX MNXR69680

82. diacylglycerol kinase (n-C14:0) (DAGK140), EC 2.7.1.107
   1,2-Diacyl-sn-glycerol (ditetradecanoyl, n-C14:0) + ATP -> ADP + H+ + 1,2-ditetradecanoyl-sn-glycerol 3-phosphate  (cytosol)
   Genes: D064_RS12325
   MetaNetX MNXR94180

83. diacylglycerol kinase (n-C14:1) (DAGK141), EC 2.7.1.107
   1,2-Diacyl-sn-glycerol (ditetradec-7-enoyl, n-C14:1) + ATP -> ADP + H+ + 1,2-ditetradec-7-enoyl-sn-glycerol 3-phosphate  (cytosol)
   Genes: D064_RS12325
   MetaNetX MNXR94181

84. CDP-diacylglycerol synthetase (n-C14:1) (DASYN141), EC 2.7.7.41
   CTP + H+ + 1,2-ditetradec-7-enoyl-sn-glycerol 3-phosphate -> CDP-1,2-ditetradec-7-enoylglycerol + Diphosphate  (cytosol)
   Genes: WP_000189852.1 or D064_RS13410
   MetaNetX MNXR68649

85. Phosphatidylglycerol synthase (n-C14:1) (PGSA141), EC 2.7.8.5
   CDP-1,2-ditetradec-7-enoylglycerol + Glycerol 3-phosphate -> CMP + H+ + Phosphatidylglycerophosphate (ditetradec-7-enoyl, n-C14:1)  (cytosol)
   Genes: WP_004255305.1 or D064_RS13620
   MetaNetX MNXR69694

86. phosphatidylglycerol phosphate phosphatase (n-C14:1) (PGPP141), EC 3.1.3.27
   H2O + Phosphatidylglycerophosphate (ditetradec-7-enoyl, n-C14:1) -> Phosphatidylglycerol (ditetradec-7-enoyl, n-C14:1) + phosphate  (cytosol)
   Genes: D064_RS16685
   MetaNetX MNXR94244

87. diacylglycerol kinase (n-C16:0) (DAGK160), EC 2.7.1.107
   1,2-Diacyl-sn-glycerol (dihexadecanoyl, n-C16:0) + ATP -> ADP + H+ + 1,2-dihexadecanoyl-sn-glycerol 3-phosphate  (cytosol)
   Genes: D064_RS12325
   MetaNetX MNXR82117

88. diacylglycerol kinase (n-C16:1) (DAGK161), EC 2.7.1.107
   1,2-Diacyl-sn-glycerol (dihexadec-9-enoyl, n-C16:1) + ATP -> ADP + H+ + 1,2-dihexadec-9-enoyl-sn-glycerol 3-phosphate  (cytosol)
   Genes: D064_RS12325
   MetaNetX MNXR94182

89. CDP-diacylglycerol synthetase (n-C16:1) (DASYN161), EC 2.7.7.41
   CTP + H+ + 1,2-dihexadec-9-enoyl-sn-glycerol 3-phosphate -> CDP-1,2-dihexadec-9-enoylglycerol + Diphosphate  (cytosol)
   Genes: D064_RS13410 or WP_000189852.1
   MetaNetX MNXR68652

90. Phosphatidylglycerol synthase (n-C16:1) (PGSA161), EC 2.7.8.5
   CDP-1,2-dihexadec-9-enoylglycerol + Glycerol 3-phosphate -> CMP + H+ + Phosphatidylglycerophosphate (dihexadec-9-enoyl, n-C16:1)  (cytosol)
   Genes: WP_004255305.1 or D064_RS13620
   MetaNetX MNXR69697

91. phosphatidylglycerol phosphate phosphatase (n-C16:1) (PGPP161), EC 3.1.3.27
   H2O + Phosphatidylglycerophosphate (dihexadec-9-enoyl, n-C16:1) -> Phosphatidylglycerol (dihexadec-9-enoyl, n-C16:1) + phosphate  (cytosol)
   Genes: D064_RS16685
   MetaNetX MNXR69685

92. diacylglycerol kinase (n-C18:0) (DAGK180), EC 2.7.1.107
   1,2-Diacyl-sn-glycerol (dioctadecanoyl, n-C18:0) + ATP -> ADP + H+ + 1,2-dioctadecanoyl-sn-glycerol 3-phosphate  (cytosol)
   Genes: D064_RS12325
   MetaNetX MNXR94183

93. diacylglycerol kinase (n-C18:1) (DAGK181), EC 2.7.1.107
   1,2-Diacyl-sn-glycerol (dioctadec-11-enoyl, n-C18:1) + ATP -> ADP + H+ + 1,2-dioctadec-11-enoyl-sn-glycerol 3-phosphate  (cytosol)
   Genes: D064_RS12325
   MetaNetX MNXR94184

94. CDP-diacylglycerol synthetase (n-C18:1) (DASYN181), EC 2.7.7.41
   CTP + H+ + 1,2-dioctadec-11-enoyl-sn-glycerol 3-phosphate -> CDP-1,2-dioctadec-11-enoylglycerol + Diphosphate  (cytosol)
   Genes: D064_RS13410 or WP_000189852.1
   MetaNetX MNXR68654

95. Phosphatidylglycerol synthase (n-C18:1) (PGSA181), EC 2.7.8.5
   CDP-1,2-dioctadec-11-enoylglycerol + Glycerol 3-phosphate -> CMP + H+ + Phosphatidylglycerophosphate (dioctadec-11-enoyl, n-C18:1)  (cytosol)
   Genes: D064_RS13620 or WP_004255305.1
   MetaNetX MNXR69699

96. phosphatidylglycerol phosphate phosphatase (n-C18:1) (PGPP181), EC 3.1.3.27
   H2O + Phosphatidylglycerophosphate (dioctadec-11-enoyl, n-C18:1) -> Phosphatidylglycerol (dioctadec-11-enoyl, n-C18:1) + phosphate  (cytosol)
   Genes: D064_RS16685
   MetaNetX MNXR69687

97. dihydroxyacetone kinase (DHAK), EC 2.7.1.29
   ATP + glycerone -> ADP + Dihydroxyacetone phosphate + H+  (cytosol)
   Genes: D064_RS18690 or WP_004257985.1
   MetaNetX MNXR1537

98. Glycerol-3-Phosphate Dehydrogenase (NAD) (G3PD1), EC 1.1.1.94
   Glycerol 3-phosphate + NAD+ <-> Dihydroxyacetone phosphate + H+ + NADH  (cytosol)
   Genes: D064_RS19995 or D064_RS19995
   MetaNetX MNXR2438

99. Acyl-CoA:glycerone-phosphate O-acyltransferase (GPOAT)
   Acyl coenzyme A + Dihydroxyacetone phosphate <-> 1-acylglycerone 3-phosphate(2-) + CoA + H+  (cytosol)
   Genes: D064_RS20095 or WP_004258998.1

100. Ethanolamine-Phosphate Cytidylyltransferase (EPCTX), EC 2.7.7.14
   (2-Aminoethyl)phosphonate + CTP + H+ -> CMP-2-aminoethylphosphonate + Diphosphate  (cytosol)
   Genes: D064_RS13945

101. Glycerophosphodiester Phosphodiesterase (Glycerophosphocholine) (GPDDA1), EC 3.1.4.2, 3.1.4.46
   sn-Glycero-3-phosphocholine + H2O -> Choline + Glycerol 3-phosphate + H+  (cytosol)
   Genes: D064_RS16355
   Rhea 16064; KEGG R01030; MetaNetX MNXR100410

102. Choline dehydrogenase (NADP) (CHOLDH)
   Choline + NADP+ <-> betaine aldehyde + H+ + NADPH  (cytosol)
   Genes: D064_RS17815 or WP_004257473.1 or D064_RS19040 or D064_RS20235

103. glycerol-3-phosphate acyltransferase (C12:0) (G3PAT120), EC 2.3.1.15
   Dodecanoyl-ACP (n-C12:0ACP) + Glycerol 3-phosphate -> 1-acyl-sn-glycerol 3-phosphate(2-) + acyl carrier protein  (cytosol)
   Genes: WP_004254806.1 or (D064_RS18255 and D064_RS12605)
   MetaNetX MNXR55513

104. 1-tetradecanoyl-sn-glycerol 3-phosphate O-acyltransferase (n-C12:0) (AGPAT120), EC 2.3.1.51
   1-acyl-sn-glycerol 3-phosphate(2-) + Dodecanoyl-ACP (n-C12:0ACP) -> acyl carrier protein + 1,2-didodecanoyl-sn-glycerol 3-phosphate  (cytosol)
   Genes: WP_000500197.1 or D064_RS14420
   MetaNetX MNXR68311

105. glycerol-3-phosphate acyltransferase (C14:0) (G3PAT140), EC 2.3.1.15
   Glycerol 3-phosphate + Myristoyl-ACP (n-C14:0ACP) -> 1-tetradecanoyl-sn-glycerol 3-phosphate + acyl carrier protein  (cytosol)
   Genes: WP_004254806.1 or (D064_RS18255 and D064_RS12605)
   MetaNetX MNXR69065

106. 1-tetradecanoyl-sn-glycerol 3-phosphate O-acyltransferase (n-C14:0) (AGPAT140), EC 2.3.1.51
   1-tetradecanoyl-sn-glycerol 3-phosphate + Myristoyl-ACP (n-C14:0ACP) -> acyl carrier protein + 1,2-ditetradecanoyl-sn-glycerol 3-phosphate  (cytosol)
   Genes: D064_RS14420 or WP_000500197.1
   MetaNetX MNXR81582

107. glycerol-3-phosphate acyltransferase (C14:1) (G3PAT141), EC 2.3.1.15
   Glycerol 3-phosphate + cis-tetradec-7-enoyl-[acyl-carrier protein] (n-C14:1) -> 1-tetradec-7-enoyl-sn-glycerol 3-phosphate + acyl carrier protein  (cytosol)
   Genes: WP_004254806.1 or (D064_RS18255 and D064_RS12605)
   MetaNetX MNXR69066

108. 1-tetradec-7-enoyl-sn-glycerol 3-phosphate O-acyltransferase (n-C14:1) (AGPAT141), EC 2.3.1.51
   1-tetradec-7-enoyl-sn-glycerol 3-phosphate + cis-tetradec-7-enoyl-[acyl-carrier protein] (n-C14:1) -> acyl carrier protein + 1,2-ditetradec-7-enoyl-sn-glycerol 3-phosphate  (cytosol)
   Genes: WP_000500197.1 or D064_RS14420
   MetaNetX MNXR68313

109. glycerol-3-phosphate acyltransferase (C16:0) (G3PAT160), EC 2.3.1.15
   Glycerol 3-phosphate + Palmitoyl-ACP (n-C16:0ACP) -> 1-hexadecanoyl-sn-glycerol 3-phosphate + acyl carrier protein  (cytosol)
   Genes: WP_004254806.1 or (D064_RS18255 and D064_RS12605)
   MetaNetX MNXR69067

110. 1-hexadecanoyl-sn-glycerol 3-phosphate O-acyltransferase (n-C16:0) (AGPAT160), EC 2.3.1.51
   1-hexadecanoyl-sn-glycerol 3-phosphate + Palmitoyl-ACP (n-C16:0ACP) -> acyl carrier protein + 1,2-dihexadecanoyl-sn-glycerol 3-phosphate  (cytosol)
   Genes: D064_RS14420 or WP_000500197.1
   MetaNetX MNXR81583

111. glycerol-3-phosphate acyltransferase (C16:1) (G3PAT161), EC 2.3.1.15
   Glycerol 3-phosphate + cis-hexadec-9-enoyl-[acyl-carrier protein] (n-C16:1) -> 1-hexadec-9-enoyl-sn-glycerol 3-phosphate + acyl carrier protein  (cytosol)
   Genes: WP_004254806.1 or (D064_RS18255 and D064_RS12605)
   MetaNetX MNXR82925

112. 1-hexadec-7-enoyl-sn-glycerol 3-phosphate O-acyltransferase (n-C16:1) (AGPAT161), EC 2.3.1.51
   1-hexadec-9-enoyl-sn-glycerol 3-phosphate + cis-hexadec-9-enoyl-[acyl-carrier protein] (n-C16:1) -> acyl carrier protein + 1,2-dihexadec-9-enoyl-sn-glycerol 3-phosphate  (cytosol)
   Genes: D064_RS14420 or WP_000500197.1
   MetaNetX MNXR81585

113. glycerol-3-phosphate acyltransferase (C18:0) (G3PAT180), EC 2.3.1.15
   Glycerol 3-phosphate + Octadecanoyl-ACP (n-C18:0ACP) -> 1-octadecanoyl-sn-glycerol 3-phosphate + acyl carrier protein  (cytosol)
   Genes: WP_004254806.1 or (D064_RS12605 and D064_RS18255)
   MetaNetX MNXR82926

114. 1-octadecanoyl-sn-glycerol 3-phosphate O-acyltransferase (n-C18:0) (AGPAT180), EC 2.3.1.51
   1-octadecanoyl-sn-glycerol 3-phosphate + Octadecanoyl-ACP (n-C18:0ACP) -> acyl carrier protein + 1,2-dioctadecanoyl-sn-glycerol 3-phosphate  (cytosol)
   Genes: WP_000500197.1 or D064_RS14420
   MetaNetX MNXR81586

115. glycerol-3-phosphate acyltransferase (C18:1) (G3PAT181), EC 2.3.1.15
   Glycerol 3-phosphate + cis-octadec-11-enoyl-[acyl-carrier protein] (n-C18:1) -> 1-octadec-11-enoyl-sn-glycerol 3-phosphate + acyl carrier protein  (cytosol)
   Genes: WP_004254806.1 or (D064_RS18255 and D064_RS12605)
   MetaNetX MNXR82928

116. 1-octadec-7-enoyl-sn-glycerol 3-phosphate O-acyltransferase (n-C18:1) (AGPAT181), EC 2.3.1.51
   1-octadec-11-enoyl-sn-glycerol 3-phosphate + cis-octadec-11-enoyl-[acyl-carrier protein] (n-C18:1) -> acyl carrier protein + 1,2-dioctadec-11-enoyl-sn-glycerol 3-phosphate  (cytosol)
   Genes: WP_000500197.1 or D064_RS14420
   MetaNetX MNXR81588

117. glycerol-3-phosphate cytidylyltransferase (G3PCT), EC 2.7.7.39
   CTP + Glycerol 3-phosphate + H+ -> CDPglycerol + Diphosphate  (cytosol)
   MetaNetX MNXR99874

118. glycerol-3-phosphate dehydrogenase (NADP) (G3PD2), EC 1.1.1.94
   Glycerol 3-phosphate + NADP+ -> Dihydroxyacetone phosphate + H+ + NADPH  (cytosol)
   Genes: D064_RS19995 or D064_RS19995
   Rhea 11099; KEGG R00844; MetaNetX MNXR99877

119. glycerol-3-phosphate dehydrogenase (ubiquinone-8) (G3PD5), EC 1.1.99.5
   Glycerol 3-phosphate + Ubiquinone-8 -> Dihydroxyacetone phosphate + Ubiquinol-8  (cytosol)
   Genes: WP_004258896.1
   MetaNetX MNXR69074

120. glycerol 3 phosphate dehydrogenase FAD (G3PD8), EC 1.1.5.3
   FAD + Glycerol 3-phosphate -> Dihydroxyacetone phosphate + FADH2  (cytosol)
   Genes: WP_004258896.1
   MetaNetX MNXR82937

121. glycerol 3 phosphate oxidase (G3PO), EC 1.1.3.21
   Glycerol 3-phosphate + O2 -> Dihydroxyacetone phosphate + Hydrogen peroxide  (cytosol)
   Genes: WP_004255364.1 or D064_RS13805
   MetaNetX MNXR14674

122. Glycerophosphodiester phosphodiesterase (Glycerophosphoethanolamine) (GPDDA2), EC 3.1.4.46
   sn-Glycero-3-phosphoethanolamine + H2O -> Ethanolamine + Glycerol 3-phosphate + H+  (cytosol)
   Genes: D064_RS16355
   MetaNetX MNXR2803

123. Glycerophosphodiester phosphodiesterase (Glycerophosphoglycerol) (GPDDA4), EC 3.1.4.46
   Glycerophosphoglycerol + H2O -> Glycerol 3-phosphate + Glycerol + H+  (cytosol)
   Genes: D064_RS16355
   MetaNetX MNXR69183

124. anteisopentadecanoyl-Diacylglycerol kinase (IAPDGK), EC 2.7.1.107
   1,2-Dianteisopentadecanoyl-sn-glycerol + ATP -> ADP + H+ + 1,2-dianteisopentadecanoyl-sn-glycerol 3-phosphate (12-methyl-tetradecanoyl, anteiso-C15)  (cytosol)
   Genes: D064_RS12325
   MetaNetX MNXR28714

125. isohexadecanoyl-Diacylglycerol kinase (IHXDGK), EC 2.7.1.107
   1,2-Diisohexadecanoyl-sn-glycerol + ATP -> ADP + H+ + 1,2-diisohexadecanoyl-sn-glycerol 3-phosphate (14-methyl-pentadecanoyl, iso-C16)  (cytosol)
   Genes: D064_RS12325
   MetaNetX MNXR28715

126. isopentadecanoyl-Diacylglycerol kinase (IPDGK), EC 2.7.1.107
   1,2-Diisopentadecanoyl-sn-glycerol + ATP -> ADP + H+ + 1,2-diisopentadecanoyl-sn-glycerol 3-phosphate (13-methyl-tetradecanoyl, iso-C15)  (cytosol)
   Genes: D064_RS12325
   MetaNetX MNXR28713

127. isotetradecanoyl-Diacylglycerol kinase (ITDGK), EC 2.7.1.107
   1,2-Diisotetradecanoyl-sn-glycerol + ATP -> ADP + H+ + 1,2-diisotetradecanoyl-sn-glycerol 3-phosphate (12-methyl-tridecanoyl, iso-C14)  (cytosol)
   Genes: D064_RS12325
   MetaNetX MNXR28712

128. Lysolecithin 2,3-acylmutase (LPCHOL23AM)
   2-Acyl-Sn-Glycero-3-Phosphocholine <-> lysophosphatidylcholine  (cytosol)
   Genes: D064_RS18490 or WP_000521447.1

129. CTP:N-methylethanolamine-phosphate cytidylyltransferase (MEAPCT)
   N-methylethanolaminium phosphate(1-) + CTP + H+ <-> CDP-N-methylethanolamine + Diphosphate  (cytosol)
   Genes: D064_RS18680 or WP_000638495.1

130. Phosphoethanolamine Cytidyltransferase (PETHCT), EC 2.7.7.14
   CTP + O-phosphonatoethanaminium(1-) + H+ -> CDP-ethanolamine(1-) + Diphosphate  (cytosol)
   Genes: D064_RS13945
   Rhea 24595; KEGG R02038; MetaNetX MNXR102498

131. Alkyl Acylglycerol Phosphoethanolamine Transferase (AGLPET)
   1-alkyl 2-acylglycerol + CDP-ethanolamine(1-) + H+ -> 1-alkyl 2-acylglycerol 3-phosphoethanolamine + CMP + H2O  (cytosol)
   Genes: D064_RS15915 or WP_004256398.1

Genes: D064_RS17025, WP_004256930.1, D064_RS14420, WP_000500197.1, D064_RS15915, WP_004256398.1, 1239792.3.1513.peg, D064_RS17815, WP_004257473.1, D064_RS19040, D064_RS20235, D064_RS13150, D064_RS12325, D064_RS13410, WP_000189852.1, D064_RS18690, WP_004257985.1, D064_RS13945, WP_004254806.1, D064_RS18255, D064_RS12605, D064_RS19995, WP_004258896.1, WP_004255364.1, D064_RS13805, D064_RS16355, D064_RS20095, WP_004258998.1, D064_RS18490, WP_000521447.1, D064_RS18680, WP_000638495.1, D064_RS16685, WP_004255305.1, D064_RS13620